One subsystem of Pseudomonas_SEED_model (SystemsBioinformatics/pub-data), a genome-scale metabolic model of Pseudomonas putida KT2440: 5 reactions and 2 genes.
The model file names no subsystems; reactions are grouped by the subsystem or pathway that their identifiers have in BiGG, VMH, KEGG or MetaCyc, so a group may be only a fragment of its pathway.

1. sinapoyl aldehyde NAD oxidoreductase, EC 1.2.1.68
   H2O + NAD + Sinapaldehyde ⇌ 2 H+ + NADH + Sinapate  (cytosol_0)
   Genes: PP_0732
   Note: PROTEIN_ASSOCIATION:PP_0732

2. sinapoyl aldehyde NADP oxidoreductase, EC 1.2.1.68
   H2O + NADP + Sinapaldehyde ⇌ 2 H+ + NADPH + Sinapate  (cytosol_0)
   Genes: PP_0732
   Note: PROTEIN_ASSOCIATION:PP_0732

3. Coniferyl aldehyde NAD oxidoreductase, EC 1.2.1.68
   H2O + NAD + Ferulaldehyde ⇌ 2 H+ + NADH + Ferulate  (cytosol_0)
   Genes: PP_0732
   Note: PROTEIN_ASSOCIATION:PP_0732

4. Coniferyl aldehyde NADP oxidoreductase, EC 1.2.1.68
   H2O + NADP + Ferulaldehyde ⇌ 2 H+ + NADPH + Ferulate  (cytosol_0)
   Genes: PP_0732
   Note: PROTEIN_ASSOCIATION:PP_0732

5. Caffeoyl CoA quinate O 3 4 dihydroxycinnamoyltransferase, EC 2.3.1.133, 2.3.1.99, 3.1.2.-
   Caffeoyl-CoA + Quinate ⇌ CoA + Chlorogenate  (cytosol_0)
   Genes: PP_1202
   Note: PROTEIN_ASSOCIATION:PP_1202

Subsystem: Phenylpropanoid biosynthesis